One subsystem of 2702.513 (emmamglass/bacterialvaginosis_interactions), a genome-scale metabolic model of Gardnerella vaginalis: 6 reactions and 5 genes.
The model file names no subsystems; reactions are grouped by the subsystem or pathway that their identifiers have in BiGG, VMH, KEGG or MetaCyc, so a group may be only a fragment of its pathway.
Gene identifiers with a prefix, such as gva:HMPREF0424_1332, appear to be sequence matches in KEGG and can belong to other species.

reaction | equation | compartment | EC | gene rule | PMID
Isomaltose 6-alpha-D-glucanohydrolase | Brachiose + H2O ⇌ beta-D-Glucose + ALPHA-D-GLUCOSE | cytosol | 3.2.1.10 | gva:HMPREF0424_1332 | -
Cellobiose Glucohydrolase | CELB + H2O ⇌ 2 beta-D-Glucose | cytosol | 3.2.1.21 | now:GBF35_11770 | -
beta-D-Glucose 1-phosphate 1,6-phosphomutase | beta-D-Glucose 1-phosphate ⇌ beta-D-Glucose 6-phosphate | cytosol | 5.4.2.6 | aarg:Aargi30884_05980 | -
Hexokinase | FRUCTOSE + ATP ⇌ ADP + H+ + 6-O-phosphonato-beta-D-fructofuranose | cytosol | 2.7.1.1, 2.7.1.4 | gva:HMPREF0424_0462 | -
D-Glucoside glucohydrolase | D-Glucoside + H2O ⇌ D-Glucose + ROH | cytosol | 3.2.1.21 | now:GBF35_11770 | -
1,4-alpha-D-Glucan:orthophosphate alpha-D-glucosyltransferase | Amylose + Glucose-1-phosphate ⇌ Starch + Phosphate | cytosol | 2.4.1.1 | gva:HMPREF0424_0251 | -

Genes: gva:HMPREF0424_1332, aarg:Aargi30884_05980, gva:HMPREF0424_0462, now:GBF35_11770, gva:HMPREF0424_0251

Subsystem: Starch and sucrose metabolism